AGORA2 Cutibacterium acnes HL072PA2: Cell wall biosynthesis
Organism: Cutibacterium acnes HL072PA2
52 reactions and 27 genes.

reaction | equation | compartment | EC | gene rule | PMID
dTDP-4-amino-4,6-dideoxy-D-glucose ammonia-lyase(dTDP-3-oxo-4,6-dideoxy-D-glucose-forming) | dTDP-4-amino-4,6-dideoxy-D-galactose <-> dTDP-3-oxo-4,6-dideoxy-D-glucose + Ammonium | cytosol | - | HMPREF9573_RS12935 | -
R07384 | CMP + 2 H+ + Plasmenylethanolamine <-> 1-Alkenyl-2-acylglycerol + CDP-ethanolamine(1-) | cytosol | - | HMPREF9573_RS00655 or WP_002513927.1 | -
CDP-glycerol polyglycerophosphate glycerophosphotransferase | N-Acetyl-beta-D-mannosaminyl-1,4-N-acetyl-D- glucosaminyldiphosphoundecaprenol + 45 CDPglycerol <-> 45 CMP + 45 H+ + Prenol-45n teichoic acid | cytosol | - | - | -
D-alanine-polyphosphoribitol ligase | 45 D-alanine + 45 ATP + Prenol-45n teichoic acid -> 45 AMP + 45 H2O + 45 Diphosphate + Prenol-45n teichoic acid-alanine substituted | cytosol | - | - | -
Teichoic acid D-alanine substituted export | Peptidoglycan polymer (n-1 subunits) + Prenol-45n teichoic acid-alanine substituted <-> glycerol teichoic acid (n=45), linked, D-ala substituted + Undecaprenyl phosphate | cytosol | - | - | -
UDP-N-acetylglucosamine:undecaprenylphosphate N-acetylglucosamine -1-phosphate transferase | UDP-N-acetyl-alpha-D-glucosamine(2-) + Undecaprenyl phosphate -> UMP + Undecaprenyl diphospho N-acetyl-glucosamine | cytosol | 2.7.8.33 | HMPREF9573_RS02970 | -
Minor teichoic acid synthesis (n=30) | H2O + 30 UDP-N-acetyl-D-galactosamine(2-) + 30 UDPglucose <-> minor teichoic acid (acetylgalactosamine glucose phosphate, n=30) + 30 UDP + 30 UMP | cytosol | - | - | -
phospho-N-acetylmuramoyl-pentapeptide-transferase (gamma-glutamate) | UDP-N-acetylmuramoyl-L-alanyl-gamma-D-glutamyl-L-lysyl-D-alanyl-D-alanine + Undecaprenyl phosphate -> Undecaprenyl-diphospho-N-acetylmuramoyl-L-alanyl-gamma-D-glutamyl-L-lysyl-D-alanyl-D-alanine + UMP | cytosol | 2.7.8.13 | HMPREF9573_RS00655 or WP_002513927.1 | -
UDP-N-acetylglucosamine-N-acetylmuramyl-(pentapeptide)pyrophosphoryl-undecaprenol N-acetylglucosamine transferase | Undecaprenyl-diphospho-N-acetylmuramoyl-L-alanyl-gamma-D-glutamyl-L-lysyl-D-alanyl-D-alanine + UDP-N-acetyl-alpha-D-glucosamine(2-) -> H+ + Undecaprenyl-diphospho-N-acetylmuramoyl-(N-acetylglucosamine)-L-alanyl-gamma-D-glutamyl-L-lysyl-D-alanyl-D-alanine + UDP | cytosol | 2.4.1.227 | (HMPREF9573_RS00670 or WP_002515244.1) or WP_002525416.1 | -
glutamine synthetase (uaaGgla) | ATP + Ammonium + Undecaprenyl-diphospho-N-acetylmuramoyl-(N-acetylglucosamine)-L-alanyl-gamma-D-glutamyl-L-lysyl-D-alanyl-D-alanine -> ADP + H+ + phosphate + Undecaprenyl-diphospho-N-acetylmuramoyl-(N-acetylglucosamine)-L-alanyl-D-isoglutaminyl-L-lysyl-D-alanyl-D-alanine | cytosol | 6.3.1.2 | HMPREF9573_RS05290 or HMPREF9573_RS05325 | -
phospho-N-acetylmuramoyl-pentapeptide-transferase (meso-2,6-diaminopimelate) | Undecaprenyl phosphate + UDP-N-acetylmuramoyl-L-alanyl-D-glutamyl-meso-2,6-diaminopimeloyl-D-alanyl-D-alanine -> Undecaprenyl-diphospho-N-acetylmuramoyl-L-alanyl-D-glutamyl-meso-2,6-diaminopimeloyl-D-alanyl-D-alanine + UMP | cytosol | 2.7.8.13 | HMPREF9573_RS00655 or WP_002513927.1 | -
UDP-N-acetylglucosamine-N-acetylmuramyl-(pentapeptide)pyrophosphoryl-undecaprenol N-acetylglucosamine transferase | UDP-N-acetyl-alpha-D-glucosamine(2-) + Undecaprenyl-diphospho-N-acetylmuramoyl-L-alanyl-D-glutamyl-meso-2,6-diaminopimeloyl-D-alanyl-D-alanine -> H+ + Undecaprenyl-diphospho-N-acetylmuramoyl-(N-acetylglucosamine)-L-ala-D-glu-meso-2,6-diaminopimeloyl-D-ala-D-ala + UDP | cytosol | 2.4.1.227 | (HMPREF9573_RS00670 or WP_002515244.1) or WP_002525416.1 | -
glutamine synthetase (uaagmda) | ATP + Ammonium + Undecaprenyl-diphospho-N-acetylmuramoyl-(N-acetylglucosamine)-L-ala-D-glu-meso-2,6-diaminopimeloyl-D-ala-D-ala -> ADP + H+ + phosphate + Undecaprenyl-diphospho-N-acetylmuramoyl-(N-acetylglucosamine)-L-alanyl-D-glutaminyl-meso-2,6-diaminopimeloyl-D-alanyl-D-alanine | cytosol | 6.3.1.2 | HMPREF9573_RS05290 or HMPREF9573_RS05325 | -
Peptidoglycan subunit synthesis | Peptidoglycan polymer (n-1 subunits) + H+ + Undecaprenyl-diphospho-N-acetylmuramoyl-(N-acetylglucosamine)-L-ala-D-glu-meso-2,6-diaminopimeloyl-D-ala-D-ala -> Peptidoglycan polymer (n subunits) + CO2 + Undecaprenyl diphosphate | cytosol | - | HMPREF9573_RS06605 or HMPREF9573_RS09155 | -
undecaprenyl-diphosphatase | H2O + Undecaprenyl diphosphate -> H+ + phosphate + Undecaprenyl phosphate | cytosol | 3.6.1.27 | HMPREF9573_RS04465 or WP_002516473.1 | -
Teichoic acid glucose substituted export | Peptidoglycan polymer (n-1 subunits) + Prenol-45n teichoic acid-glucose substituted <-> glycerol teichoic acid (n=45), linked, glucose substituted + Undecaprenyl phosphate | cytosol | - | - | -
Teichoic acid unsubstituted export | Peptidoglycan polymer (n-1 subunits) + Prenol-45n teichoic acid <-> glycerol teichoic acid (n=45), linked, unsubstituted + Undecaprenyl phosphate | cytosol | - | - | -
Polyglycerol-phosphate alpha-glucosyltransferase | Prenol-45n teichoic acid + 45 UDPglucose <-> 45 H+ + Prenol-45n teichoic acid-glucose substituted + 45 UDP | cytosol | - | - | -
Ethanolamine ammonia-lyase | Ethanolamine -> Acetaldehyde + Ammonium | cytosol | 4.3.1.7 | WP_002514433.1 or HMPREF9573_RS07295 | -
glucosamine-1-phosphate N-acetyltransferase | Acetyl-CoA + D-Glucosamine 1-phosphate -> N-Acetyl-D-glucosamine 1-phosphate + CoA + H+ | cytosol | 2.3.1.157 | 765075.3.2169_5_4.peg or 765075.3.62_5_4.peg | -
glutamine synthetase (uaaAgld) | ATP + Ammonium + Undecaprenyl-diphospho-N-acetylmuramoyl-(N-acetylglucosamine)-L-alanyl-D-glutamyl-L-lysyl-D-alanyl-D-alanine -> ADP + H+ + phosphate + Undecaprenyl-diphospho-N-acetylmuramoyl-(N-acetylglucosamine)-L-alanyl-D-glutaminyl-L-lysyl-D-alanyl-D-alanine | cytosol | 6.3.1.2 | HMPREF9573_RS05325 or HMPREF9573_RS05290 | -
isoheptadecanoyl-UDP-glucosyltransferase (monoglucosyl) | 1,2-Diisoheptadecanoyl-sn-glycerol + UDPglucose <-> H+ + Monoglucosyl-1,2 diisoheptadecanoylglycerol + UDP | cytosol | - | - | -
isoheptadecanoyl-UDP-glucosyltransferase (diglucosyl) | Monoglucosyl-1,2 diisoheptadecanoylglycerol + UDPglucose <-> Diglucosyl-1,2 diisoheptadecanoylglycerol + H+ + UDP | cytosol | - | - | -
isoheptadecanoyl-lipoteichoic acid synthesis (n=24), linked, unsubstituted | 24 CDPglycerol + Diglucosyl-1,2 diisoheptadecanoylglycerol <-> 24 CMP + 24 H+ + Isoheptadecanoyllipoteichoic acid (n=24), linked, unsubstituted | cytosol | 2.7.8.12 | - | -
Isoheptadecanoyl-lipoteichoic acid synthesis n=24 linked glucose substituted | Isoheptadecanoyllipoteichoic acid (n=24), linked, unsubstituted + 24 UDPglucose <-> 24 H+ + Isoheptadecanoyllipoteichoic acid (n=24), linked, glucose substituted + 24 UDP | cytosol | - | - | -
Isoheptadecanoyl-lipoteichoic acid synthesis n=24 unlinked D-alanine substituted | 24 D-alanine + 24 ATP + Isoheptadecanoyllipoteichoic acid (n=24), linked, unsubstituted -> 24 AMP + 24 H2O + Isoheptadecanoyllipoteichoic acid (n=24), linked, D-alanine substituted + 24 Diphosphate | cytosol | - | - | -
isoheptadecanoyl-lipoteichoic acid synthesis (n=24), linked, N-acetylglucosamine substituted | Isoheptadecanoyllipoteichoic acid (n=24), linked, unsubstituted + 24 UDP-N-acetyl-alpha-D-glucosamine(2-) <-> 24 H+ + Isoheptadecanoyllipoteichoic acid (n=24), linked, N-acetyl-D-glucosamine + 24 UDP | cytosol | 2.7.8.- | HMPREF9573_RS02970 | -
phosphoglucosamine mutase | D-Glucosamine 1-phosphate <-> D-Glucosamine 6-phosphate | cytosol | 5.4.2.10 | 765075.3.803_3.peg | -
Stearoyl-UDP-glucosyltransferase monoglucosyl | 1,2-Diacyl-sn-glycerol (dioctadecanoyl, n-C18:0) + UDPglucose -> H+ + Monoglucosyl-1,2 distearoylglycerol + UDP | cytosol | - | - | -
Stearoyl-UDP-glucosyltransferase diglucosyl | Monoglucosyl-1,2 distearoylglycerol + UDPglucose -> Diglucosyl-1,2 distearoylglycerol + H+ + UDP | cytosol | - | - | -
stearoyl-lipoteichoic acid synthesis (n=24), linked, unsubstituted | 24 CDPglycerol + Diglucosyl-1,2 distearoylglycerol <-> 24 CMP + 24 H+ + Stearoyllipoteichoic acid (n=24), linked, unsubstituted | cytosol | 2.7.8.12 | - | -
Stearoyl-lipoteichoic acsd synthesis n=24 linked glucose substituted | Stearoyllipoteichoic acid (n=24), linked, unsubstituted + 24 UDPglucose <-> 24 H+ + Stearoyllipoteichoic acid (n=24), linked, glucose substituted + 24 UDP | cytosol | - | - | -
Stearoyl-lipoteichoic acid synthesis n=24 unlinked D-alanine substituted | 24 D-alanine + 24 ATP + Stearoyllipoteichoic acid (n=24), linked, unsubstituted -> 24 AMP + 24 H2O + 24 Diphosphate + Stearoyllipoteichoic acid (n=24), linked, D-alanine substituted | cytosol | - | - | -
stearoyl-lipoteichoic acid synthesis (n=24), linked, N-acetylglucosamine substituted | Stearoyllipoteichoic acid (n=24), linked, unsubstituted + 24 UDP-N-acetyl-alpha-D-glucosamine(2-) <-> 24 H+ + Stearoyllipoteichoic acid (n=24), linked, N-acetyl-D-glucosamine + 24 UDP | cytosol | 2.7.8.- | HMPREF9573_RS02970 | -
anteisoheptadecanoyl-lipoteichoic acid synthesis (n=24), linked, unsubstituted | 24 CDPglycerol + Diglucosyl-1,2 dianteisoheptadecanoylglycerol <-> Anteisoheptadecanoyllipoteichoic acid (n=24), linked, unsubstituted + 24 CMP + 24 H+ | cytosol | 2.7.8.12 | - | -
Anteisoheptadecanoyl-lipoteichoic acid synthesis n=24 linked glucose substituted | Anteisoheptadecanoyllipoteichoic acid (n=24), linked, unsubstituted + 24 UDPglucose <-> Anteisoheptadecanoyllipoteichoic acid (n=24), linked, glucose substituted + 24 H+ + 24 UDP | cytosol | - | - | -
Anteisoheptadecanoyl-lipoteichoic acid synthesis n=24 unlinked D-alanine substituted | Anteisoheptadecanoyllipoteichoic acid (n=24), linked, unsubstituted + 24 D-alanine + 24 ATP -> Anteisoheptadecanoyllipoteichoic acid (n=24), linked, D-alanine substituted + 24 AMP + 24 H2O + 24 Diphosphate | cytosol | - | - | -
anteisoheptadecanoyl-lipoteichoic acid synthesis (n=24), linked, N-acetylglucosamine substituted | Anteisoheptadecanoyllipoteichoic acid (n=24), linked, unsubstituted + 24 UDP-N-acetyl-alpha-D-glucosamine(2-) <-> Anteisoheptadecanoyllipoteichoic acid (n=24), linked, N-acetyl-D-glucosamine + 24 H+ + 24 UDP | cytosol | 2.7.8.- | HMPREF9573_RS02970 | -
myristoyl-lipoteichoic acid synthesis (n=24), linked, N-acetylglucosamine substituted | Myristoyllipoteichoic acid (n=24), linked, unsubstituted + 24 UDP-N-acetyl-alpha-D-glucosamine(2-) <-> 24 H+ + Myristoyllipoteichoic acid (n=24), linked, N-acetyl-D-glucosamine + 24 UDP | cytosol | 2.7.8.- | HMPREF9573_RS02970 | -
palmitoyl-lipoteichoic acid synthesis (n=24), linked, N-acetylglucosamine substituted | Palmitoyllipoteichoic acid (n=24), linked, unsubstituted + 24 UDP-N-acetyl-alpha-D-glucosamine(2-) <-> 24 H+ + Palmitoyllipoteichoic acid (n=24), linked, N-acetyl-D-glucosamine + 24 UDP | cytosol | 2.7.8.- | HMPREF9573_RS02970 | -
anteisopentadecanoyl-lipoteichoic acid synthesis (n=24), linked, N-acetylglucosamine substituted | Anteisopentadecanoyllipoteichoic acid (n=24), linked, unsubstituted + 24 UDP-N-acetyl-alpha-D-glucosamine(2-) <-> Anteisopentadecanoyllipoteichoic acid (n=24), linked, N-acetyl-D-glucosamine + 24 H+ + 24 UDP | cytosol | 2.7.8.- | HMPREF9573_RS02970 | -
isotetradecanoyl-lipoteichoic acid synthesis (n=24), linked, N-acetylglucosamine substituted | Isotetradecanoyllipoteichoic acid (n=24), linked, unsubstituted + 24 UDP-N-acetyl-alpha-D-glucosamine(2-) <-> 24 H+ + Isotetradecanoyllipoteichoic acid (n=24), linked, N-acetyl-D-glucosamine + 24 UDP | cytosol | 2.7.8.- | HMPREF9573_RS02970 | -
isopentadecanoyl-lipoteichoic acid synthesis (n=24), linked, N-acetylglucosamine substituted | Isopentadecanoyllipoteichoic acid (n=24), linked, unsubstituted + 24 UDP-N-acetyl-alpha-D-glucosamine(2-) <-> 24 H+ + Isopentadecanoyllipoteichoic acid (n=24), linked, N-acetyl-D-glucosamine + 24 UDP | cytosol | 2.7.8.- | HMPREF9573_RS02970 | -
isohexadecanoyl-lipoteichoic acid synthesis (n=24), linked, N-acetylglucosamine substituted | Isohexadecanoyllipoteichoic acid (n=24), linked, unsubstituted + 24 UDP-N-acetyl-alpha-D-glucosamine(2-) <-> 24 H+ + Isohexadecanoyllipoteichoic acid (n=24), linked, N-acetyl-D-glucosamine + 24 UDP | cytosol | 2.7.8.- | HMPREF9573_RS02970 | -
UDP-N-acetylenolpyruvoylglucosamine reductase | H+ + NADPH + UDP-N-acetyl-3-O-(1-carboxyvinyl)-D-glucosamine -> NADP+ + UDP-N-acetylmuramate | cytosol | 1.1.1.158 | WP_002516000.1 or HMPREF9573_RS08075 | -
UDP-N-acetylmuramoyl-L-alanine synthetase | L-alanine + ATP + UDP-N-acetylmuramate -> ADP + H+ + phosphate + UDP-N-acetylmuramoyl-L-alanine | cytosol | 6.3.2.8 | HMPREF9573_RS00675 or WP_002525430.1 | -
UDP-N-acetylmuramoyl-L-alanyl-D-glutamate synthetase | ATP + D-Glutamate + UDP-N-acetylmuramoyl-L-alanine -> ADP + H+ + phosphate + UDP-N-acetylmuramoyl-L-alanyl-D-glutamate | cytosol | 6.3.2.9 | HMPREF9573_RS00660 | -
UDP-N-acetylmuramoyl-L-alanyl-D-glutamate:L-lysine ligase | ATP + L-lysine + UDP-N-acetylmuramoyl-L-alanyl-D-glutamate <-> ADP + H+ + phosphate + UDP-N-acetylmuramoyl-L-alanyl-alpha-D-glutamyl-L-lysine | cytosol | - | HMPREF9573_RS10870 or WP_002516638.1 | -
UDP-N-acetylmuramoyl-L-alanyl-D-glutamyl-meso-2,6-diaminopimelate synthetase | meso-2,6-Diaminoheptanedioate + ATP + UDP-N-acetylmuramoyl-L-alanyl-D-glutamate -> ADP + H+ + phosphate + UDP-N-acetylmuramoyl-L-alanyl-D-gamma-glutamyl-meso-2,6-diaminopimelate | cytosol | 6.3.2.13 | HMPREF9573_RS00645 | -
UDP-N-acetylmuramoyl-L-alanyl-D-glutamyl-meso-2,6-diaminopimeloyl-D-alanyl-D-alanine synthetase | D-Alanyl-D-alanine + ATP + UDP-N-acetylmuramoyl-L-alanyl-D-gamma-glutamyl-meso-2,6-diaminopimelate -> ADP + H+ + phosphate + UDP-N-acetylmuramoyl-L-alanyl-D-glutamyl-meso-2,6-diaminopimeloyl-D-alanyl-D-alanine | cytosol | 6.3.2.15 | - | -
Undecaprenyl diphosphate synthase | Farnesyl diphosphate + 8 Isopentenyl diphosphate -> 8 Diphosphate + Undecaprenyl diphosphate | cytosol | 2.5.1.31 | - | -
URFGTT | 2-Octaprenyl-6-methoxy-1,4-benzoquinone + S-Adenosyl-L-methionine -> 2-Octaprenyl-3-methyl-6-methoxy-1,4-benzoquinone + S-Adenosyl-L-homocysteine + H+ | cytosol | 2.1.1.- | 765075.3.1224_13.peg | -